Histidine metabolism in Acinetobacter baumannii strain 470.1866
Subsystem of iCN718 strain model 470.1866, a genome-scale metabolic model of Acinetobacter baumannii strain 470.1866. It holds 18 reactions and 28 genes.

reaction | equation | compartment | EC | gene rule | PMID
ATP phosphoribosyltransferase | ATP C10H12N5O13P3 + 5-Phospho-alpha-D-ribose 1-diphosphate => Diphosphate + 1-(5-Phosphoribosyl)-ATP | cytosol | 2.4.2.17 | ABAYE2593 or ABAYE3132 | -
Phosphoribosyl-ATP pyrophosphatase | H2O + 1-(5-Phosphoribosyl)-ATP => H+ + Diphosphate + 1-(5-Phosphoribosyl)-AMP | cytosol | 3.6.1.31 | ABAYE3428 | -
Phosphoribosyl-AMP cyclohydrolase | H2O + 1-(5-Phosphoribosyl)-AMP => 1-(5-Phosphoribosyl)-5-[(5-phosphoribosylamino)methylideneamino]imidazole-4-carboxamide | cytosol | 3.5.4.19 | ABAYE3428 | -
1-(5-phosphoribosyl)-5-[(5-phosphoribosylamino)methylideneamino)imidazole-4-carboxamide isomerase | 1-(5-Phosphoribosyl)-5-[(5-phosphoribosylamino)methylideneamino]imidazole-4-carboxamide => 5-[(5-phospho-1-deoxyribulos-1-ylamino)methylideneamino]-1-(5-phosphoribosyl)imidazole-4-carboxamide | cytosol | 5.3.1.16 | ABAYE0250 | -
Imidazole-glycerol-3-phosphate synthase | L-Glutamine + 5-[(5-phospho-1-deoxyribulos-1-ylamino)methylideneamino]-1-(5-phosphoribosyl)imidazole-4-carboxamide => 5-Amino-1-(5-Phospho-D-ribosyl)imidazole-4-carboxamide + D-erythro-1-(Imidazol-4-yl)glycerol 3-phosphate + L-Glutamate + H+ | cytosol | 2.4.2.-, 4.1.3.-, 4.3.2. | ABAYE0243 or ABAYE0253 | -
Imidazoleglycerol-phosphate dehydratase | D-erythro-1-(Imidazol-4-yl)glycerol 3-phosphate => H2O + 3-(Imidazol-4-yl)-2-oxopropyl phosphate | cytosol | 4.2.1.19 | ABAYE0254 | -
Histidinol-phosphate transaminase | L-Glutamate + 3-(Imidazol-4-yl)-2-oxopropyl phosphate => 2-Oxoglutarate + L-Histidinol phosphate | cytosol | 2.6.1.9 | ABAYE3130 | -
Histidinol-phosphatase | H2O + L-Histidinol phosphate => L-Histidinol + Phosphate | cytosol | 3.1.3.15 | - | -
Histidinol dehydrogenase | H2O + L-Histidinol + 2 NAD+ => 3 H+ + L-Histidine + 2 NADH | cytosol | 1.1.1.23 | ABAYE3131 | -
HnRNP arginine N methyltransferase | S-Adenosyl-L-methionine + L-Histidine => N pai Methyl L histidine C7H11N3O2 + S-Adenosyl-L-homocysteine + H+ | cytosol | 2.1.1.- | ABAYE0624 or ABAYE2481 or ABAYE2566 or ABAYE2771 or ABAYE2871 | -
Histidyl-tRNA synthetase | ATP C10H12N5O13P3 + L-Histidine + TRNA(His) => AMP C10H12N5O7P + L-Histidyl-tRNA(His) + Diphosphate | cytosol | 6.1.1.21 | ABAYE3262 | -
Histidase r | L-Histidine => Ammonium + Urocanate | cytosol | 4.3.1.3 | ABAYE0076 | -
Urocanase | H2O + Urocanate => 4-Imidazolone-5-propanoate | cytosol | 4.2.1.49 | ABAYE0075 | -
Imidazolonepropionase | 4-Imidazolone-5-propanoate + H2O => N-Formimidoyl-L-glutamate + H+ | cytosol | 3.5.2, 3.5.2.7 | ABAYE0078 | -
Formimidoylglutamase | N-Formimidoyl-L-glutamate + H2O + H+ => Formamide + L-Glutamate | cytosol | 3.5.3.8 | ABAYE0079 | -
Histidine decarboxylase | 2 H+ + L-Histidine <=> CO2 + Histamine extracellular | cytosol | 4.1.1.22, 4.1.1.28 | ABAYE1098 | -
Imidazole acetaldeyde dehydrogenase | H2O + Imidazole-4-acetaldehyde + NAD+ => 2 H+ + Imidazole-4-acetate + NADH | cytosol | 1.2.1.3 | ABAYE1028 or ABAYE1460 or ABAYE2333 or ABAYE2837 | -
FBFMO | 2 Hydantoin-propionate <=> 2 Imidazole-4-acetate + O2 | cytosol | - | ABAYE0129 or ABAYE0435 or ABAYE2606 or ABAYE2614 | -